Cardiolipin Biosynthesis CL(13:0/a-13:0/a-15:0/18:0) (SMP0196220)

Organism: Homo sapiens
Category: Metabolic

Description:
Cardiolipin (CL) is an important component of the inner mitochondrial membrane where it constitutes about 20% of the total lipid composition. It is essential for the optimal function of numerous enzymes that are involved in mitochondrial energy metabolism (Wikipedia). Cardiolipin biosynthesis occurs mainly in the mitochondria, but there also exists an alternative synthesis route for CDP-diacylglycerol that takes place in the endoplasmic reticulum. This second route may supplement this pathway. All membrane-localized enzymes are coloured dark green in the image. First, dihydroxyacetone phosphate (or glycerone phosphate) from glycolysis is used by the cytosolic enzyme glycerol-3-phosphate dehydrogenase [NAD(+)] to synthesize sn-glycerol 3-phosphate. Second, the mitochondrial outer membrane enzyme glycerol-3-phosphate acyltransferase esterifies an acyl-group to the sn-1 position of sn-glycerol 3-phosphate to form 1-acyl-sn-glycerol 3-phosphate (lysophosphatidic acid or LPA). Third, the enzyme 1-acyl-sn-glycerol-3-phosphate acyltransferase converts LPA into phosphatidic acid (PA or 1,2-diacyl-sn-glycerol 3-phosphate) by esterifying an acyl-group to the sn-2 position of the glycerol backbone. PA is then transferred to the inner mitochondrial membrane to continue cardiolipin synthesis. Fourth, magnesium-dependent phosphatidate cytidylyltransferase catalyzes the conversion of PA into CDP-diacylglycerol. Fifth, CDP-diacylglycerol--glycerol-3-phosphate 3-phosphatidyltransferase synthesizes phosphatidylglycerophosphate (PGP). Sixth, phosphatidylglycerophosphatase and protein-tyrosine phosphatase dephosphorylates PGP to form phosphatidylglycerol (PG). Last, cardiolipin synthase catalyzes the synthesis of cardiolipin by transferring a phosphatidyl group from a second CDP-diacylglycerol to PG. It requires a divalent metal cation cofactor.

Reactions among these elements:
1. Dihydroxyacetone phosphate + NADH => Glycerol 3-phosphate + NAD; enzyme: Glycerol-3-phosphate dehydrogenase [NAD(+)], cytoplasmic (GPD1)

Proteins:
Glycerol-3-phosphate dehydrogenase [NAD(+)], cytoplasmic (GPD1, P21695); 1-Acyl-sn-glycerol-3-phosphate acyltransferase epsilon (AGPAT5, Q9NUQ2); Phosphatidate cytidylyltransferase 2 (CDS2, O95674); CDP-diacylglycerol--glycerol-3-phosphate 3-phosphatidyltransferase, mitochondrial (PGS1, Q32NB8); Phosphatidylglycerophosphatase and protein-tyrosine phosphatase 1 (PTPMT1, Q8WUK0); Cardiolipin synthase (CRLS1, Q9UJA2); Glycerol-3-phosphate acyltransferase

Genes in the diagram:
GPAM

Metabolites:
Anteisotridecanoyl-CoA; Coenzyme A; Cytidine monophosphate; Cytidine triphosphate; Dihydroxyacetone phosphate; Glycerol 3-phosphate; Hydrogen Ion; NAD; NADH; PG(16:0/16:0); Phosphate; Pyrophosphate; Tridecanoyl-CoA; Water

References:
PMID 16678169, PMID 21173190, PMID 22409430, PMID 16460752, PMID 24549054, PMID 7772607, PMID 14702039, PMID 17974005